SRR9205843.asm1 (Gibbons-Lab/2021_microbiome_course_data): Cofactor and Prosthetic Group Metabolism
Organism: an organism or community that the file does not name
21 reactions and 25 genes.
The model file names no subsystems; reactions are grouped by the subsystem or pathway that their identifiers have in BiGG, VMH, KEGG or MetaCyc, so a group may be only a fragment of its pathway.

1. Alkaline phosphatase (Dihydroneopterin)
   2-Amino-4-hydroxy-6-(erythro-1,2,3-trihydroxypropyl)dihydropteridine triphosphate + 3 H2O => Dihydroneopterin + 2 H+ + 3 Phosphate  (cytosol)
   Genes: k141_177_349

2. GTP cyclohydrolase II
   GTP + 3 H2O => 2 5 Diamino 6 hydroxy 4 5 phosphoribosylamino pyrimidine + Formate + 2 H+ + Diphosphate  (cytosol)
   Genes: k141_195_7

3. ATP:GTP 3'-diphosphotransferase, EC 2.7.6.5
   ATP + GTP => AMP + Guanosine 3'-diphosphate 5'-triphosphate + H+  (cytosol)
   Genes: k141_122_145

4. 6-hydroxymethyl-dihydropterin pyrophosphokinase
   6-hydroxymethyl dihydropterin + ATP => 6-hydroxymethyl-dihydropterin pyrophosphate + AMP + H+  (cytosol)
   Genes: k141_171_116

5. Lipoate-ATP adenylate transferase
   ATP + H+ + Lipoate => Lipoyl-AMP + Diphosphate  (cytosol)
   Genes: k141_55_30

6. Nicotinamide ribonucleotide phosphohydrolase
   H2O + NMN => Phosphate + N Ribosylnicotinamide  (cytosol)
   Genes: k141_182_57

7. Purine-nucleoside phosphorylase
   Phosphate + N Ribosylnicotinamide <=> Nicotinamide + Alpha-D-Ribose 1-phosphate + H+  (cytosol)
   Genes: k141_49_8

8. Nucleotide phosphatase
   Nicotinate D-ribonucleoside + Phosphate <=> Nicotinate + Alpha-D-Ribose 1-phosphate + H+  (cytosol)
   Genes: k141_49_8

9. Pantothenate synthase
   Beta-Alanine + ATP + (R)-Pantoate => AMP + (R)-Pantothenate + Diphosphate + H+  (cytosol)
   Genes: k141_58_80

10. Phosphopantothenate-cysteine ligase
   D-4'-Phosphopantothenate + CTP + L-Cysteine => N-((R)-4-Phosphopantothenoyl)-L-cysteine + CMP + Diphosphate + H+  (cytosol)
   Genes: k141_81_6

11. Pyridoxal kinase
   ATP + Pyridoxal => ADP + Pyridoxal 5'-phosphate + H+  (cytosol)
   Genes: k141_114_149

12. Riboflavin kinase
   ATP + Riboflavin C17H20N4O6 => ADP + FMN C17H19N4O9P + H+  (cytosol)
   Genes: k141_182_93

13. FMN adenylyltransferase
   ATP + FMN C17H19N4O9P + H+ => FAD + Diphosphate  (cytosol)
   Genes: k141_182_93

14. Riboflavin synthase
   4-(1-D-Ribitylamino)-5-aminouracil + 3,4-dihydroxy-2-butanone 4-phosphate => 6,7-Dimethyl-8-(1-D-ribityl)lumazine + 2 H2O + Phosphate  (cytosol)
   Genes: k141_58_101

15. Staphyloferrin A Mediated Iron Acquisition
   Fe2+ + Staphyloferrin A <=> Iron bound extracellular staphyloferrin A  (extracellular space)
   Genes: k141_169_310

16. Staphyloferrin B Mediated Iron Acquisition
   Fe2+ + Staphyloferrin B <=> Iron bound extracellular staphyloferrin B  (extracellular space)
   Genes: k141_169_310

17. Superoxide dismutase
   2 Superoxide anion + 2 H+ => Hydrogen peroxide + O2  (cytosol)
   Genes: k141_160_265

18. Hydrogen peroxide reductase (thioredoxin), EC 1.11.1.15, 1.11.1.16
   Hydrogen peroxide + Reduced thioredoxin => 2 H2O + Oxidized thioredoxin  (cytosol)
   Genes: k141_119_47 or k141_122_171 or k141_160_10 or k141_169_120 or k141_18_289 or (k141_119_47 and k141_122_171) or (k141_119_47 and k141_92_75) or (k141_122_171 and k141_18_289) or (k141_169_120 and k141_92_75) or (k141_119_47 and k141_122_171 and k141_18_289) or (k141_169_120 and k141_18_289 and k141_18_290)

19. Glycine-cleavage complex
   GcvH N6-(lipoyl)lysine + Glycine + H+ => CO2 + S-Aminomethyldihydrolipoylprotein (gcvH)  (cytosol)
   Genes: k141_182_80 and k141_201_97

20. Glycine cleavage complex
   S-Aminomethyldihydrolipoylprotein (gcvH) + 5,6,7,8-Tetrahydrofolate => Dihydrolipolprotein (gcvH) + 5,10-Methylenetetrahydrofolate + Ammonium  (cytosol)
   Genes: k141_182_80 and k141_92_99

21. Glycine-cleavage complex
   Dihydrolipolprotein (gcvH) + NAD+ <=> GcvH N6-(lipoyl)lysine + H+ + NADH  (cytosol)
   Genes: k141_182_80 and k141_55_29